One subsystem of Aliivibrio_sp_A24_bc68_testmultiplegenomes (TheMEMOLab/SalmonMicrobialGenomeAtlas_SMGA), a genome-scale metabolic model of an organism or community that the file does not name: 22 reactions and 11 genes.

- 2-Acyl-sn-glycero-3-phosphoethanolamine (n-C18:1) + ATP + octadecenoate (n-C18:1) -> AMP + phosphatidylethanolamine (dioctadec-11-enoyl, n-C18:1) + Diphosphate in the cytosol. 2-acyl-glycerophospho-ethanolamine acyltransferase (n-C18:1), encoded by Aliivibrio_sp._A24_bc68__testmultiplegenomes.RAST.CDS.957.
- 2-Acyl-sn-glycero-3-phosphoglycerol (n-C16:1) + ATP + Hexadecenoate (n-C16:1) -> AMP + Phosphatidylglycerol (dihexadec-9-enoyl, n-C16:1) + Diphosphate in the cytosol. 2-acyl-glycerophospho-glycerol acyltransferase (n-C16:1), encoded by Aliivibrio_sp._A24_bc68__testmultiplegenomes.RAST.CDS.957.
- 2-Acyl-sn-glycero-3-phosphoglycerol (n-C18:1) + ATP + octadecenoate (n-C18:1) -> AMP + Phosphatidylglycerol (dioctadec-11-enoyl, n-C18:1) + Diphosphate in the cytosol. 2-acyl-glycerophospho-glycerol acyltransferase (n-C18:1), encoded by Aliivibrio_sp._A24_bc68__testmultiplegenomes.RAST.CDS.957.
- Acetyl-CoA + Butanoyl-CoA <-> 3-Oxohexanoyl-CoA + CoA in the cytosol. acetyl-CoA C-acyltransferase (butanoyl-CoA) (r) (EC 2.3.1.16, 2.3.1.9), encoded by Aliivibrio_sp._A24_bc68__testmultiplegenomes.RAST.CDS.39 or Aliivibrio_sp._A24_bc68__testmultiplegenomes.RAST.CDS.798.
- Acetyl-CoA + Hexanoyl-CoA (n-C6:0CoA) <-> 3-Oxooctanoyl-CoA + CoA in the cytosol. acetyl-CoA C-acyltransferase (hexanoyl-CoA) (r) (EC 2.3.1.9), encoded by Aliivibrio_sp._A24_bc68__testmultiplegenomes.RAST.CDS.39 or Aliivibrio_sp._A24_bc68__testmultiplegenomes.RAST.CDS.798.
- Acetyl-CoA + Octanoyl-CoA (n-C8:0CoA) <-> 3-Oxodecanoyl-CoA + CoA in the cytosol. acetyl-CoA C-acyltransferase (octanoyl-CoA) (r) (EC 2.3.1.16, 2.3.1.9), encoded by (Aliivibrio_sp._A24_bc68__testmultiplegenomes.RAST.CDS.39 or Aliivibrio_sp._A24_bc68__testmultiplegenomes.RAST.CDS.798) or (Aliivibrio_sp._A24_bc68__testmultiplegenomes.RAST.CDS.798 or Aliivibrio_sp._A24_bc68__testmultiplegenomes.RAST.CDS.39).
- Acetyl-CoA + Decanoyl-CoA (n-C10:0CoA) <-> 3-Oxododecanoyl-CoA + CoA in the cytosol. acetyl-CoA C-acyltransferase (decanoyl-CoA) (r) (EC 2.3.1.9), encoded by (Aliivibrio_sp._A24_bc68__testmultiplegenomes.RAST.CDS.39 or Aliivibrio_sp._A24_bc68__testmultiplegenomes.RAST.CDS.798) or (Aliivibrio_sp._A24_bc68__testmultiplegenomes.RAST.CDS.798 or Aliivibrio_sp._A24_bc68__testmultiplegenomes.RAST.CDS.39).
- Acetyl-CoA + Dodecanoyl-CoA (n-C12:0CoA) <-> 3-Oxotetradecanoyl-CoA + CoA in the cytosol. acetyl-CoA C-acyltransferase (dodecanoyl-CoA) (r) (EC 2.3.1.16, 2.3.1.9), encoded by (Aliivibrio_sp._A24_bc68__testmultiplegenomes.RAST.CDS.798 or Aliivibrio_sp._A24_bc68__testmultiplegenomes.RAST.CDS.39) or (Aliivibrio_sp._A24_bc68__testmultiplegenomes.RAST.CDS.39 or Aliivibrio_sp._A24_bc68__testmultiplegenomes.RAST.CDS.798).
- Acetyl-CoA + Tetradecanoyl-CoA (n-C14:0CoA) <-> 3-oxopalmitoyl-CoA(4-) + CoA in the cytosol. acetyl-CoA C-acyltransferase (tetradecanoyl-CoA) (r) (EC 2.3.1.155, 2.3.1.16, 2.3.1.9), encoded by Aliivibrio_sp._A24_bc68__testmultiplegenomes.RAST.CDS.798 or Aliivibrio_sp._A24_bc68__testmultiplegenomes.RAST.CDS.39.
- Acetyl-CoA + ATP + Bicarbonate -> ADP + H+ + Malonyl-CoA + phosphate in the cytosol. Acetyl Coenzyme A Carboxylase (EC 6.4.1.2), encoded by Aliivibrio_sp._A24_bc68__testmultiplegenomes.RAST.CDS.663 or Aliivibrio_sp._A24_bc68__testmultiplegenomes.RAST.CDS.928.
- acyl carrier protein + Malonyl-CoA <-> CoA + Malonyl-[acyl-carrier protein] in the cytosol. Malonyl Coenzyme A-Acp Transacylase (EC 2.3.1.-, 2.3.1.0, 2.3.1.39), encoded by (Aliivibrio_sp._A24_bc68__testmultiplegenomes.RAST.CDS.874 or Aliivibrio_sp._A24_bc68__testmultiplegenomes.RAST.CDS.903 or Aliivibrio_sp._A24_bc68__testmultiplegenomes.RAST.CDS.1994 or Aliivibrio_sp._A24_bc68__testmultiplegenomes.RAST.CDS.1995) or Aliivibrio_sp._A24_bc68__testmultiplegenomes.RAST.CDS.872.
- acyl carrier protein + Acetyl-CoA <-> Acetyl-ACP + CoA in the cytosol. Acetyl Coenzyme A Acp Transacylase (EC 2.3.1.-, 2.3.1.179, 2.3.1.180), encoded by Aliivibrio_sp._A24_bc68__testmultiplegenomes.RAST.CDS.874 or Aliivibrio_sp._A24_bc68__testmultiplegenomes.RAST.CDS.903 or Aliivibrio_sp._A24_bc68__testmultiplegenomes.RAST.CDS.1994 or Aliivibrio_sp._A24_bc68__testmultiplegenomes.RAST.CDS.1995.
- Dodecanoyl-CoA (n-C12:0CoA) + H2O -> CoA + laurate + H+ in the cytosol. fatty-acid-CoA thioesterase (dodecanoate) (EC 3.1.2.2), encoded by Aliivibrio_sp._A24_bc68__testmultiplegenomes.RAST.CDS.1095.
- H2O + Tetradecenoyl-CoA (n-C14:1CoA) -> CoA + H+ + tetradecenoate (n-C14:1) in the cytosol. fatty-acid-CoA thioesterase (tetradecenoate), encoded by Aliivibrio_sp._A24_bc68__testmultiplegenomes.RAST.CDS.1095.
- 2-Acyl-sn-glycero-3-phosphoethanolamine (n-C14:1) + ATP + tetradecenoate (n-C14:1) -> AMP + phosphatidylethanolamine (ditetradec-7-enoyl, n-C14:1) + Diphosphate in the cytosol. 2-acyl-glycerophospho-ethanolamine acyltransferase (n-C14:1), encoded by Aliivibrio_sp._A24_bc68__testmultiplegenomes.RAST.CDS.957.
- H2O + Palmitoyl-CoA (n-C16:0CoA) -> CoA + H+ + Hexadecanoate (n-C16:0) in the cytosol. fatty-acid-CoA thioesterase (hexadecanoate) (EC 3.1.2.2, 3.1.2.22), encoded by Aliivibrio_sp._A24_bc68__testmultiplegenomes.RAST.CDS.1095.
- 2-Acyl-sn-glycero-3-phosphoethanolamine (n-C16:0) + ATP + Hexadecanoate (n-C16:0) -> AMP + phosphatidylethanolamine (dihexadecanoyl, n-C16:0) + Diphosphate in the cytosol. 2-acyl-glycerophospho-ethanolamine acyltransferase (n-C16:0) (EC 2.3.1.40), encoded by Aliivibrio_sp._A24_bc68__testmultiplegenomes.RAST.CDS.957.
- 2-Acyl-sn-glycero-3-phosphoglycerol (n-C16:0) + ATP + Hexadecanoate (n-C16:0) -> AMP + Phosphatidylglycerol (dihexadecanoyl, n-C16:0) + Diphosphate in the cytosol. 2-acyl-glycerophospho-glycerol acyltransferase (n-C16:0), encoded by Aliivibrio_sp._A24_bc68__testmultiplegenomes.RAST.CDS.957.
- H2O + Stearoyl-CoA (n-C18:0CoA) -> CoA + H+ + octadecanoate (n-C18:0) in the cytosol. fatty-acid-CoA thioesterase (octadecanoate) (EC 3.1.2.2), encoded by Aliivibrio_sp._A24_bc68__testmultiplegenomes.RAST.CDS.1095.
- 2-Acyl-sn-glycero-3-phosphoethanolamine (n-C18:0) + ATP + octadecanoate (n-C18:0) -> AMP + phosphatidylethanolamine (dioctadecanoyl, n-C18:0) + Diphosphate in the cytosol. 2-acyl-glycerophospho-ethanolamine acyltransferase (n-C18:0) (EC 2.3.1.40), encoded by Aliivibrio_sp._A24_bc68__testmultiplegenomes.RAST.CDS.957.
- 2-Acyl-sn-glycero-3-phosphoglycerol (n-C18:0) + ATP + octadecanoate (n-C18:0) -> AMP + Phosphatidylglycerol (dioctadecanoyl, n-C18:0) + Diphosphate in the cytosol. 2-acyl-glycerophospho-glycerol acyltransferase (n-C18:0), encoded by Aliivibrio_sp._A24_bc68__testmultiplegenomes.RAST.CDS.957.
- H2O + Tetradecanoyl-CoA (n-C14:0CoA) -> CoA + H+ + tetradecanoate (n-C14:0) in the cytosol. fatty-acid-CoA thioesterase (tetradecanoate), encoded by Aliivibrio_sp._A24_bc68__testmultiplegenomes.RAST.CDS.1095.

Genes: Aliivibrio_sp._A24_bc68__testmultiplegenomes.RAST.CDS.957, Aliivibrio_sp._A24_bc68__testmultiplegenomes.RAST.CDS.39, Aliivibrio_sp._A24_bc68__testmultiplegenomes.RAST.CDS.798, Aliivibrio_sp._A24_bc68__testmultiplegenomes.RAST.CDS.663, Aliivibrio_sp._A24_bc68__testmultiplegenomes.RAST.CDS.928, Aliivibrio_sp._A24_bc68__testmultiplegenomes.RAST.CDS.874, Aliivibrio_sp._A24_bc68__testmultiplegenomes.RAST.CDS.903, Aliivibrio_sp._A24_bc68__testmultiplegenomes.RAST.CDS.1994, Aliivibrio_sp._A24_bc68__testmultiplegenomes.RAST.CDS.1995, Aliivibrio_sp._A24_bc68__testmultiplegenomes.RAST.CDS.1095, Aliivibrio_sp._A24_bc68__testmultiplegenomes.RAST.CDS.872

Subsystem: Fatty acid oxidation